One subsystem of SRR9274953.asm1 (Gibbons-Lab/2021_microbiome_course_data), a genome-scale metabolic model of an organism or community that the file does not name: 5 reactions and 6 genes.
The model file names no subsystems; reactions are grouped by the subsystem or pathway that their identifiers have in BiGG, VMH, KEGG or MetaCyc, so a group may be only a fragment of its pathway.

1. CELLBpts_2
   Cellobiose [extracellular space] + 2 H+ [cytosol] + Phosphoenolpyruvate [cytosol] => Cellobiose 6 phosphate C12H21O14P [cytosol] + Pyruvate [cytosol]
   Genes: k141_928_2

2. FUCpts
   L-fuculose [extracellular space] + Phosphoenolpyruvate [cytosol] => L-Fuculose 1-phosphate [cytosol] + Pyruvate [cytosol]

3. GLCADpts
   Alpha D-glucose [extracellular space] + Phosphoenolpyruvate [cytosol] => Alpha-D-glucose 6 phosphate [cytosol] + Pyruvate [cytosol]
   Genes: k141_171_2 or k141_298_3 or (k141_150_1 and k141_298_3)

4. D-sorbitol transport via PEP:Pyr PTS
   Phosphoenolpyruvate [cytosol] + D-Sorbitol [extracellular space] => Pyruvate [cytosol] + D-Sorbitol 6-phosphate [cytosol]
   Genes: k141_822_119
   MetaNetX MNXR104290

5. TGTpts
   Phosphoenolpyruvate [cytosol] + Tagatose [extracellular space] => Pyruvate [cytosol] + D-Tagatose 6-phosphate [cytosol]
   Genes: k141_414_1

Subsystem: PEP-dependent transporter